One subsystem of KBase model GCF_000803645.1, a genome-scale metabolic model of Sphingopyxis fribergensis: 18 reactions.
The model file names no subsystems; reactions are grouped by the subsystem or pathway that their identifiers have in BiGG, VMH, KEGG or MetaCyc, so a group may be only a fragment of its pathway.

1. D-glycero-beta-D-manno-heptose-7-phosphate aldose-ketose-isomerase, EC 5.3.1.28
   Sedoheptulose7-phosphate => D-Glycero-D-manno-heptose7-phosphate  (cytosol)

2. ATP:D-glycero-beta-D-manno-heptose 7-phosphate 1-phosphotransferase, EC 2.7.1.167
   ATP + D-Glycero-D-manno-heptose7-phosphate => ADP + H+ + D-Glycero-D-manno-heptose1-7-bisphosphate  (cytosol)

3. D-glycero-beta-D-manno-heptose 1,7-bisphosphate 7-phosphohydrolase, EC 3.1.3.82
   H2O + D-Glycero-D-manno-heptose1-7-bisphosphate => Phosphate + D-Glycero-D-manno-heptose1-phosphate  (cytosol)

4. ATP:D-glycero-beta-D-manno-heptose 1-phosphate adenylyltransferase, EC 2.7.7.70
   ATP + D-Glycero-D-manno-heptose1-phosphate => PPi + ADP-D-glycero-D-manno-heptose  (cytosol)

5. ADP-D-glycero-D-manno-heptose 6-epimerase, EC 5.1.3.20
   ADP-D-glycero-D-manno-heptose => ADP-L-glycero-D-manno-heptose  (cytosol)

6. (R)-3-Hydroxytetradecanoly-[acyl-carrier-protein]:UDP-N-acetyl-glucosamine 3-O-(3-hydroxytetradecanoyl)transferase, EC 2.3.1.129
   UDP-N-acetylglucosamine + H+ + HMA => UDP-3-O-(beta-hydroxymyristoyl)-N-acetylglucosamine + ACP  (cytosol)

7. UDP-3-O-[(3R)-3-hydroxymyristoyl]-N-acetylglucosamine amidohydrolase, EC 3.5.1.108
   H2O + UDP-3-O-(beta-hydroxymyristoyl)-N-acetylglucosamine => Acetate + UDP-3-O-(beta-hydroxymyristoyl)-D-glucosamine  (cytosol)

8. (3R)-3-hydroxymyristoyl-[acyl-carrier protein]:UDP-3-O-[(3R)-3-hydroxymyristoyl]-alpha-D-glucosamine N-acetyltransferase, EC 2.3.1.191
   UDP-3-O-(beta-hydroxymyristoyl)-D-glucosamine + HMA => UDP-2,3-bis(3-hydroxytetradecanoyl)glucosamine + ACP  (cytosol)

9. UDP-2,3-bis(3-hydroxytetradecanoyl)glucosamine:2,3-bis-(3-hydroxytetradecanoyl)-alpha-D-glucosaminyl-1-phosphate 2,3-bis(3-hydroxytetradecanoyl)-glucosaminyltransferase, EC 2.4.1.182
   UDP-2,3-bis(3-hydroxytetradecanoyl)glucosamine + Lipid X => UDP + Lipid A disaccharide  (cytosol)

10. ATP:2,3,2',3'-tetrakis(3-hydroxytetradecanoyl)-D-glucosaminyl-beta-D-1,6-glucosaminyl-alpha-phosphate 4-O'-phosphotransferase, EC 2.7.1.130
   ATP + Lipid A disaccharide => ADP + H+ + Lipid IV(A)  (cytosol)

11. CMP-3-deoxy-D-manno-oct-2-ulosonate:lipid IVA 3-deoxy-D-manno-oct-2-ulosonate transferase, EC 2.4.99.12
   CMP-KDO + Lipid IV(A) => CMP + H+ + KDO-lipid IV(A)  (cytosol)

12. CMP-3-deoxy-D-manno-oct-2-ulosonate:(KDO)-lipid IVA 3-deoxy-D-manno-oct-2-ulosonate transferase, EC 2.4.99.13
   CMP-KDO + KDO-lipid IV(A) => CMP + H+ + kdo2-lipid iva  (cytosol)

13. Endotoxin Synthesis (lauroyl transferase), EC 2.3.1.-, 2.3.1.241
   kdo2-lipid iva + Dodecanoyl-ACP => Lauroyl-KDO2-lipid IV(A) + ACP  (cytosol)

14. Endotoxin Synthesis (myristoyl transferase), EC 2.3.1.-
   Lauroyl-KDO2-lipid IV(A) + Myristoyl-ACP => kdo2-lipid a + ACP  (cytosol)

15. UDP-2,3-bis[(3R)-3-hydroxymyristoyl]-alpha-D-glucosamine 2,3-bis[(3R)-3-hydroxymyristoyl]-beta-D-glucosaminyl 1-phosphate phosphohydrolase, EC 3.6.1.54
   H2O + UDP-2,3-bis(3-hydroxytetradecanoyl)glucosamine => 2 H+ + UMP + Lipid X  (cytosol)

16. phosphoenolpyruvate:D-arabinose-5-phosphate C-(1-carboxyvinyl)transferase (phosphate-hydrolysing, 2-carboxy-2-oxoethyl-forming), EC 2.5.1.55, 4.1.2.16
   H2O + Phosphoenolpyruvate + D-Arabinose5-phosphate => Phosphate + 3-Deoxy-D-manno-octulosonate8-phosphate  (cytosol)

17. 3-Deoxy-D-manno-octulosonate-8-phosphate 8-phosphohydrolase, EC 3.1.3.45
   H2O + 3-Deoxy-D-manno-octulosonate8-phosphate => Phosphate + KDO  (cytosol)

18. CTP:3-deoxy-D-manno-octulosonate cytidylyltransferase, EC 2.7.7.38
   CTP + KDO => PPi + H+ + CMP-KDO  (cytosol)

Subsystem: Lipopolysaccharide biosynthesis